44275.5 (emmamglass/PATHGENN): Galactose metabolism
Organism: Leptospira interrogans serovar Copenhageni
16 reactions and 13 genes.
The model file names no subsystems; reactions are grouped by the subsystem or pathway that their identifiers have in BiGG, VMH, KEGG or MetaCyc, so a group may be only a fragment of its pathway.
Identifiers like lil:LA_4261 are KEGG genes, often of other species, which seem to stand in for this genome's matching genes.

1. 4-epimerase, EC 5.1.3.2
   UDP-glucose ⇌ UDP-galactose  (cytosol)
   Genes: lil:LA_4261 or fcr:HYN56_01755 or lic:LIC_12202 or lil:LA_3948 or vdi:Vdis_0456 or lil:LA_1634

2. Manninotriose Galactohydrolase, EC 3.2.1.22
   Manninotriose + H2O ⇌ Galactose + Melibiose  (cytosol)
   Genes: lic:LIC_11140

3. Galactosylglycerol Galactohydrolase, EC 3.2.1.22
   Galactosylglycerol + H2O ⇌ Glycerol + Galactose  (cytosol)
   Genes: lic:LIC_11140

4. Melibiitol Galactohydrolase, EC 3.2.1.22
   Melibiitol + H2O ⇌ Sorbitol + Galactose  (cytosol)
   Genes: lic:LIC_11140

5. Epimelibiose Galactohydrolase, EC 3.2.1.22
   Epimelibiose + H2O ⇌ D-Mannose + Galactose  (cytosol)
   Genes: lic:LIC_11140

6. 3-O-Alpha-D-Galactosyl-1D-Myo-Inositol Galactohydrolase, EC 3.2.1.22
   Galactinol + H2O ⇌ Galactose + L-Inositol  (cytosol)
   Genes: lic:LIC_11140

7. ATP:D-galactose 1-phosphotransferase, EC 2.7.1.6
   ATP + Galactose ⇌ D-Galactose 1-phosphate + ADP + H+  (cytosol)
   Genes: lic:LIC_13104

8. Galactose Oxidase, EC 1.1.3.9
   H2O + O2 + Galactose → D-Galactonate + H2O2 + H+  (cytosol)
   Genes: kphy:AOZ06_22185

9. Melibiose Galactohydrolase, EC 3.2.1.22
   Melibiose + H2O ⇌ alpha-D-Galactose + ALPHA-D-GLUCOSE  (cytosol)
   Genes: lic:LIC_11140

10. R06070, EC 3.2.1.-, 3.2.1.22
   Melitose + H2O ⇌ Sucrose + alpha-D-Galactose  (cytosol)
   Genes: lic:LIC_11140

11. Sucrose Alpha-Glucohydrolase, EC 3.2.1.10, 3.2.1.20, 3.2.1.26
   Sucrose + H2O ⇌ D-Fructose + ALPHA-D-GLUCOSE  (cytosol)
   Genes: lil:LA_1466 or dco:SAMEA4475696_1400 or acm:AciX9_0202

12. R03634, EC 3.2.1.22
   Stachyose + H2O ⇌ Melitose + alpha-D-Galactose  (cytosol)
   Genes: lic:LIC_11140

13. CTP:D-Tagatose 6-phosphate 1-phosphotransferase, EC 2.7.1.11
   D-Tagatose 6-phosphate + CTP ⇌ D-Tagatose 1,6-biphosphate + H+ + CDP  (cytosol)
   Genes: lil:LB_111

14. ITP:D-Tagatose 6-phosphate 1-phosphotransferase, EC 2.7.1.11
   ITP + D-Tagatose 6-phosphate ⇌ H+ + IDP + D-Tagatose 1,6-biphosphate  (cytosol)
   Genes: lil:LB_111

15. UTP:D-Tagatose 6-phosphate 1-phosphotransferase, EC 2.7.1.11
   UTP + D-Tagatose 6-phosphate ⇌ UDP + H+ + D-Tagatose 1,6-biphosphate  (cytosol)
   Genes: lil:LB_111

16. ATP:D-tagatose-6-phosphate 1-phosphotransferase, EC 2.7.1.11, 2.7.1.144, 2.7.1.56
   ATP + D-Tagatose 6-phosphate ⇌ ADP + H+ + D-Tagatose 1,6-biphosphate  (cytosol)
   Genes: lil:LB_111

Genes: lil:LA_4261, fcr:HYN56_01755, lic:LIC_12202, lil:LA_3948, vdi:Vdis_0456, lil:LA_1634, lil:LA_1466, dco:SAMEA4475696_1400, acm:AciX9_0202, lic:LIC_11140, lil:LB_111, lic:LIC_13104, kphy:AOZ06_22185